One subsystem of SRR9205558.asm1 (Gibbons-Lab/2021_microbiome_course_data), a genome-scale metabolic model of an organism or community that the file does not name: 3 reactions and 3 genes.
The model file names no subsystems; reactions are grouped by the subsystem or pathway that their identifiers have in BiGG, VMH, KEGG or MetaCyc, so a group may be only a fragment of its pathway.

- 2-(alpha-Hydroxyethyl)thiamine diphosphate + Pyruvate => (S)-2-Acetolactate + Thiamine diphosphate in the cytosol. Acetolactate synthase (step 2), encoded by k141_35_32 or k141_67_143.
- (S)-2-Aceto-2-hydroxybutanoate => (R)-3-Hydroxy-3-methyl-2-oxopentanoate in the cytosol. Ketol-acid reductoisomerase, encoded by k141_67_140.
- (R)-3-Hydroxy-3-methyl-2-oxopentanoate + H+ + NADPH => (R)-2,3-Dihydroxy-3-methylpentanoate + NADP+ in the cytosol. Ketol-acid reductoisomerase, (R)-2,3-Dihydroxy-3-methylpentanoate forming, encoded by k141_67_140.

Genes: k141_35_32, k141_67_143, k141_67_140

Subsystem: Amino acid metabolism: Valine, Leucine and Isoleucine biosynthesis